Pathway: Biosynthesis of amino acids - Methylocaldum gracile subsp. desertum
KEGG pathway mgrd01230
Organism: Methylocaldum gracile subsp. desertum (Prokaryotes > Bacteria > other Gammaproteobacteria > Methylocaldum)
Genes are placed on KEGG's reference pathway by orthology. The organism may not use every step.
Only part of this genome's gene assignments is listed here.
Class: Pathway map

This map presents a modular architecture of the biosynthesis pathways of twenty amino acids, which may be viewed as consisting of the core part and its extensions. The core part is the KEGG module for conversion of three-carbon compounds from glyceraldehyde-3P to pyruvate, together with the pathways around serine and glycine. This KEGG module is the most conserved one in the KEGG MODULE database and is found in almost all the completely sequenced genomes. The extensions are the pathways containing the reaction modules RM001, RM033, RM032, and RM002 for biosynthesis of branched-chain amino acids (left) and basic amino acids (bottom), and the pathways for biosynthesis of histidine and aromatic amino acids (top right). It is interesting to note that the so-called essential amino acids that cannot be synthesized in human and other organisms generally appear in these extensions. Furthermore, the bottom extension of basic amino acids appears to be most divergent containing multiple pathways for lysine biosynthesis and multiple gene sets for arginine biosynthesis.

## Formaldehyde assimilation, ribulose monophosphate pathway (module M00345, complete in this genome)
1) D-Ribulose 5-phosphate + Formaldehyde <=> D-arabino-Hex-3-ulose 6-phosphate (R05338, EC 4.1.2.43). Catalysed by 3-hexulose-6-phosphate synthase: hxlA (ACR2R6_06685).
2) D-arabino-Hex-3-ulose 6-phosphate <=> D-Fructose 6-phosphate (R05339, EC 5.3.1.27). Catalysed by 6-phospho-3-hexuloisomerase: hxlB (ACR2R6_06680).
3) D-Fructose 6-phosphate <=> D-Fructose 1,6-bisphosphate. Reaction R00756.
4) D-Fructose 1,6-bisphosphate <=> D-Glyceraldehyde 3-phosphate. Reaction R01068.

## Arginine biosynthesis, ornithine => arginine (module M00844, partly present)
1) Carbamoyl phosphate + L-Ornithine => L-Citrulline. Carbamoyl phosphate + L-Ornithine <=> Orthophosphate + L-Citrulline (R01398, EC 2.1.3.3). Catalysed by ornithine carbamoyltransferase: argF (ACR2R6_15665).
2) L-Citrulline + L-Aspartate => N-(L-Arginino)succinate. ATP + L-Citrulline + L-Aspartate <=> AMP + Diphosphate + N-(L-Arginino)succinate (R01954, EC 6.3.4.5). Catalysed by argininosuccinate synthase: ACR2R6_22080.
3) N-(L-Arginino)succinate => L-Arginine + Fumarate. Reaction R01086.

## Further reactions
  Pyruvate => (S)-2-Acetolactate. (S)-2-Acetolactate + CO2 <=> 2 Pyruvate (R00226, EC 2.2.1.6). Catalysed by acetolactate synthase I/III small subunit: ilvN (ACR2R6_03840).
  2-Oxobutanoate => (S)-2-Aceto-2-hydroxybutanoate. Pyruvate + 2-Oxobutanoate <=> (S)-2-Aceto-2-hydroxybutanoate + CO2 (R08648, EC 2.2.1.6). Catalysed by acetolactate synthase I/III small subunit: ilvN.
  (2S,4S)-4-Hydroxy-2,3,4,5-tetrahydrodipicolinate => 2,3,4,5-Tetrahydrodipicolinate. 2,3,4,5-Tetrahydrodipicolinate + NAD+ + H2O <=> (2S,4S)-4-Hydroxy-2,3,4,5-tetrahydrodipicolinate + NADH + H+ (R04198, EC 1.17.1.8). Catalysed by 4-hydroxy-tetrahydrodipicolinate reductase: dapB (ACR2R6_22205).
  (2S,4S)-4-Hydroxy-2,3,4,5-tetrahydrodipicolinate => 2,3,4,5-Tetrahydrodipicolinate. 2,3,4,5-Tetrahydrodipicolinate + NADP+ + H2O <=> (2S,4S)-4-Hydroxy-2,3,4,5-tetrahydrodipicolinate + NADPH + H+ (R04199, EC 1.17.1.8). Catalysed by 4-hydroxy-tetrahydrodipicolinate reductase: dapB.
  2,3,4,5-Tetrahydrodipicolinate => N-Succinyl-2-L-amino-6-oxoheptanedioate. Succinyl-CoA + 2,3,4,5-Tetrahydrodipicolinate + H2O <=> CoA + N-Succinyl-2-L-amino-6-oxoheptanedioate (R04365, EC 2.3.1.117). Catalysed by 2,3,4,5-tetrahydropyridine-2,6-dicarboxylate N-succinyltransferase: dapD (ACR2R6_22495).
  N-Acetyl-L-glutamate => N-Acetyl-L-glutamate 5-phosphate. ATP + N-Acetyl-L-glutamate <=> ADP + N-Acetyl-L-glutamate 5-phosphate (R02649, EC 2.7.2.8). Catalysed by acetylglutamate kinase: argB (ACR2R6_20330).
  2-Dehydro-3-deoxy-D-arabino-heptonate 7-phosphate => 3-Dehydroquinate. 2-Dehydro-3-deoxy-D-arabino-heptonate 7-phosphate <=> 3-Dehydroquinate + Orthophosphate (R03083, EC 4.2.3.4). Catalysed by 3-dehydroquinate synthase: aroB (ACR2R6_12125).
  Phosphoenolpyruvate => Pyruvate. ATP + Pyruvate <=> ADP + Phosphoenolpyruvate (R00200, EC 2.7.1.40). Catalysed by pyruvate kinase: pyk (ACR2R6_21170).
  L-Threonine => 2-Oxobutanoate. L-Threonine <=> 2-Oxobutanoate + Ammonia (R00996, EC 4.3.1.19). Catalysed by threonine dehydratase: ilvA (ACR2R6_17020).
  L-Methionine => S-Adenosyl-L-methionine. Orthophosphate + Diphosphate + S-Adenosyl-L-methionine <=> ATP + L-Methionine + H2O (R00177, EC 2.5.1.6). Catalysed by S-adenosylmethionine synthetase: metK (ACR2R6_18605).
  Chorismate => Anthranilate. Chorismate + Ammonia <=> Anthranilate + Pyruvate + H2O (R00985, EC 4.1.3.27). Catalysed by anthranilate synthase component I: trpE (ACR2R6_00910).
  Chorismate => Anthranilate. Chorismate + L-Glutamine <=> Anthranilate + Pyruvate + L-Glutamate (R00986, EC 4.1.3.27). Catalysed by anthranilate synthase component I: trpE.
  (R)-2-Methylmalate => 2-Methylmaleate. (R)-2-Methylmalate <=> 2-Methylmaleate + H2O (R03896, EC 4.2.1.35). Catalysed by 3-isopropylmalate/(R)-2-methylmalate dehydratase small subunit: leuD (ACR2R6_09635).
  2-Methylmaleate => D-erythro-3-Methylmalate. 2-Methylmaleate + H2O <=> D-erythro-3-Methylmalate (R03898, EC 4.2.1.35). Catalysed by 3-isopropylmalate/(R)-2-methylmalate dehydratase small subunit: leuD.
  D-erythro-3-Methylmalate => 2-Oxobutanoate. 2-Oxobutanoate + CO2 + NADH + H+ <=> D-erythro-3-Methylmalate + NAD+ (R00994, EC 1.1.1.85). Catalysed by 3-isopropylmalate dehydrogenase: leuB (ACR2R6_09640).
  Citrate <=> Isocitrate (R01324, EC 4.2.1.3). Catalysed by aconitate hydratase 2 / 2-methylisocitrate dehydratase: acnB (ACR2R6_05965).
  5-(5-Phospho-D-ribosylaminoformimino)-1-(5-phosphoribosyl)-imidazole-4-carboxamide <=> N-(5'-Phospho-D-1'-ribulosylformimino)-5-amino-1-(5''-phospho-D-ribosyl)-4-imidazolecarboxamide (R04640, EC 5.3.1.16). Catalysed by phosphoribosylformimino-5-aminoimidazole carboxamide ribotide isomerase: hisA (ACR2R6_21435).
  alpha-Isopropylmalate => (2R,3S)-3-Isopropylmalate. (2R,3S)-3-Isopropylmalate <=> alpha-Isopropylmalate (R10170, EC 4.2.1.33). Catalysed by 3-isopropylmalate/(R)-2-methylmalate dehydratase small subunit: leuD.
  (2R,3S)-3-Isopropylmalate => 4-Methyl-2-oxopentanoate. (2R,3S)-3-Isopropylmalate + NAD+ <=> 4-Methyl-2-oxopentanoate + CO2 + NADH + H+ (R10052, EC 1.1.1.85). Catalysed by 3-isopropylmalate dehydrogenase: leuB.
  L-Glutamate => L-Glutamine. ATP + L-Glutamate + Ammonia <=> ADP + Orthophosphate + L-Glutamine (R00253, EC 6.3.1.2). Catalysed by glutamine synthetase: glnA (ACR2R6_21660).
  L-Serine => Pyruvate. L-Serine <=> Pyruvate + Ammonia (R00220, EC 4.3.1.19). Catalysed by threonine dehydratase: ilvA.
  O-Acetyl-L-serine => S-Sulfo-L-cysteine. O-Acetyl-L-serine + Thiosulfate <=> S-Sulfo-L-cysteine + Acetate (R03132, EC 2.5.1.144). Catalysed by S-sulfo-L-cysteine synthase (O-acetyl-L-serine-dependent): cysM (ACR2R6_11260).

## Modules complete in this genome
  Formaldehyde assimilation, ribulose monophosphate pathway (M00345)
  Citrate cycle, first carbon oxidation, oxaloacetate => 2-oxoglutarate (M00010)
  Isoleucine biosynthesis, threonine => 2-oxobutanoate => isoleucine (M00570)
